Heparan sulfate degradation in Homo sapiens
Subsystem of blankName (saracardoso/Metabolic_Models), a genome-scale metabolic model of Homo sapiens. It holds 30 reactions and 13 genes.

- H2O + heparan sulfate proteoglycan => [protein]-L-serine + heparan sulfate, free chain in the lysosome. MAR07225 (EC 3.2.1.166), encoded by HPSE2 or HPSE.
- H2O + heparan sulfate, free chain => H+ + heparan sulfate, degradation product 1 + sulfate in the lysosome. MAR07226 (EC 3.1.6.14), encoded by GNS.
- H2O + heparan sulfate, degradation product 1 => H+ + heparan sulfate, degradation product 2 + sulfate in the lysosome. MAR07227 (EC 3.10.1.1), encoded by SGSH.
- acetyl-CoA [cytosol] + heparan sulfate, degradation product 2 [lysosome] => CoA [cytosol] + H+ [lysosome] + heparan sulfate, degradation product 3 [lysosome]. MAR07228 (EC 2.3.1.78), encoded by HGSNAT.
- H2O + heparan sulfate, degradation product 3 => heparan sulfate, degradation product 4 + N-acetylglucosamine in the lysosome. MAR07229 (EC 3.2.1.50), encoded by NAGLU.
- H2O + heparan sulfate, degradation product 4 => heparan sulfate, degradation product 5 + L-iduronic acid in the lysosome. MAR07230 (EC 3.2.1.76), encoded by IDUA.
- H2O + heparan sulfate, degradation product 5 => H+ + heparan sulfate, degradation product 6 + sulfate in the lysosome. MAR07231 (EC 3.1.6.14), encoded by GNS.
- H2O + heparan sulfate, degradation product 6 => H+ + heparan sulfate, degradation product 7 + sulfate in the lysosome. MAR07232 (EC 3.10.1.1), encoded by SGSH.
- acetyl-CoA [cytosol] + heparan sulfate, degradation product 7 [lysosome] => CoA [cytosol] + H+ [lysosome] + heparan sulfate, degradation product 8 [lysosome]. MAR07233 (EC 2.3.1.78), encoded by HGSNAT.
- H2O + heparan sulfate, degradation product 8 => heparan sulfate, degradation product 9 + N-acetylglucosamine in the lysosome. MAR07234 (EC 3.2.1.50), encoded by NAGLU.
- H2O + heparan sulfate, degradation product 9 => glucuronate + heparan sulfate, degradation product 10 in the lysosome. MAR07235 (EC 3.2.1.31), encoded by KL or GUSB.
- H2O + heparan sulfate, degradation product 10 => H+ + heparan sulfate, degradation product 11 + sulfate in the lysosome. MAR07236, no gene assigned.
- H2O + heparan sulfate, degradation product 11 => H+ + heparan sulfate, degradation product 12 + sulfate in the lysosome. MAR07237 (EC 3.1.6.14), encoded by GNS.
- H2O + heparan sulfate, degradation product 12 => H+ + heparan sulfate, degradation product 13 + sulfate in the lysosome. MAR07238 (EC 3.10.1.1), encoded by SGSH.
- acetyl-CoA [cytosol] + heparan sulfate, degradation product 13 [lysosome] => CoA [cytosol] + H+ [lysosome] + heparan sulfate, degradation product 14 [lysosome]. MAR07239 (EC 2.3.1.78), encoded by HGSNAT.
- H2O + heparan sulfate, degradation product 14 => heparan sulfate, degradation product 15 + N-acetylglucosamine in the lysosome. MAR07240 (EC 3.2.1.50), encoded by NAGLU.
- H2O + heparan sulfate, degradation product 15 => H+ + heparan sulfate, degradation product 16 + sulfate in the lysosome. MAR07241 (EC 3.1.6.13), encoded by IDS.
- H2O + heparan sulfate, degradation product 16 => heparan sulfate, degradation product 17 + L-iduronic acid in the lysosome. MAR07242 (EC 3.2.1.76), encoded by IDUA.
- H2O + heparan sulfate, degradation product 17 => H+ + heparan sulfate, degradation product 18 + sulfate in the lysosome. MAR07243, no gene assigned.
- H2O + heparan sulfate, degradation product 18 => H+ + heparan sulfate, degradation product 19 + sulfate in the lysosome. MAR07244 (EC 3.10.1.1), encoded by SGSH.
- acetyl-CoA [cytosol] + heparan sulfate, degradation product 19 [lysosome] => CoA [cytosol] + H+ [lysosome] + heparan sulfate, degradation product 20 [lysosome]. MAR07245 (EC 2.3.1.78), encoded by HGSNAT.
- H2O + heparan sulfate, degradation product 20 => heparan sulfate, degradation product 21 + N-acetylglucosamine in the lysosome. MAR07246 (EC 3.2.1.50), encoded by NAGLU.
- H2O + heparan sulfate, degradation product 21 => H+ + heparan sulfate, degradation product 22 + sulfate in the lysosome. MAR07247 (EC 3.1.6.13), encoded by IDS.
- H2O + heparan sulfate, degradation product 22 => heparan sulfate, degradation product 23 + L-iduronic acid in the lysosome. MAR07248 (EC 3.2.1.76), encoded by IDUA.
- H2O + heparan sulfate, degradation product 23 => H+ + heparan sulfate, degradation product 24 + sulfate in the lysosome. MAR07249, no gene assigned.
- H2O + heparan sulfate, degradation product 24 => heparan sulfate, degradation product 25 + N-acetylglucosamine in the lysosome. MAR07250 (EC 3.2.1.50), encoded by NAGLU.
- 3 H2O + heparan sulfate, degradation product 25 => D-xylose + 2 galactose + glucuronate in the lysosome. MAR07251, no gene assigned.
- H2O + hyaluronate => glucuronate + hyaluronan degradation product 1 in the lysosome. MAR07571 (EC 3.2.1.31), encoded by KL or GUSB.
- H2O + hyaluronan degradation product 1 => hyaluronan biosynthesis, precursor 1 + N-acetylglucosamine in the lysosome. MAR07572 (EC 3.2.1.52), encoded by HEXB or HEXD or HEXA.
- 2 H2O + hyaluronan biosynthesis, precursor 1 => glucuronate + N-acetylglucosamine in the lysosome. MAR07573, encoded by GUSB.

Genes: HPSE2, HPSE, GNS, SGSH, HGSNAT, NAGLU, IDUA, KL, GUSB, IDS, HEXB, HEXD, HEXA